1,5-anhydrofructose degradation in an organism or community that the file does not name
Subsystem of Rectum.out.p_ctg.gfa.seq.fa.len.linear.fa.bin.721 (ParkinsonLab/ChickenGIT_modeling), a genome-scale metabolic model of an organism or community that the file does not name. It holds 4 reactions and 1 gene.

1. D-glucose-6-phosphate aldose-ketose-isomerase, EC 5.3.1.9
   D-glucose-6-phosphate <=> D-fructose-6-phosphate  (cytosol)
   Genes: sequence_1_404542_405828

2. beta-D-Glucose 6-phosphate ketol-isomerase, EC 5.3.1.9
   beta-D-Glucose 6-phosphate <=> D-fructose-6-phosphate  (cytosol)
   Genes: sequence_1_404542_405828

3. alpha-D-Glucose 6-phosphate ketol-isomerase, EC 5.3.1.9
   D-glucose-6-phosphate <=> beta-D-Glucose 6-phosphate  (cytosol)
   Genes: sequence_1_404542_405828

4. alpha-D-Glucose 6-phosphate ketol-isomerase, EC 5.3.1.9
   6-O-phosphonato-alpha-D-glucopyranose <=> 6-O-phosphonato-beta-D-fructofuranose  (cytosol)
   Genes: sequence_1_404542_405828